Pathway: Glycine, serine and threonine metabolism - Leptolyngbya sp. 15MV
KEGG pathway lepv00260
Organism: Leptolyngbya sp. 15MV (Prokaryotes > Bacteria > Cyanobacteriota > Leptolyngbya)
Derived from the reference map by orthology, which does not show that the pathway is active here.
Only part of this genome's gene assignments is listed here.
Class: Metabolism > Amino acid metabolism

Serine biosynthesis, glycerate-3P => serine (module M00020, partly present)
1) 3-Phospho-D-glycerate <=> 3-Phosphonooxypyruvate. 3-Phospho-D-glycerate + NAD+ <=> 3-Phosphonooxypyruvate + NADH + H+ (R01513, EC 1.1.1.95). Catalysed by D-3-phosphoglycerate dehydrogenase / 2-oxoglutarate reductase: J4558_27010.
2) 3-Phosphonooxypyruvate <=> O-Phospho-L-serine. Reaction R04173.
3) O-Phospho-L-serine => L-Serine. O-Phospho-L-serine + H2O <=> L-Serine + Orthophosphate (R00582, EC 3.1.3.3). Catalysed by phosphoserine phosphatase: serB (J4558_03855).

Further reactions
- O-Phospho-L-homoserine => L-Threonine. O-Phospho-L-homoserine + H2O <=> L-Threonine + Orthophosphate (R01466, EC 4.2.3.1). Catalysed by threonine synthase: thrC (J4558_14315), thrC (J4558_15060).
- Glycine <=> L-Serine. 5,10-Methylenetetrahydrofolate + Glycine + H2O <=> Tetrahydrofolate + L-Serine (R00945, EC 2.1.2.1). Catalysed by glycine hydroxymethyltransferase: J4558_04540.
- Glycine + Lipoylprotein <=> [Protein]-S8-aminomethyldihydrolipoyllysine + CO2 (R03425, EC 1.4.4.2). Catalysed by glycine cleavage system P protein (glycine dehydrogenase) subunit 1: gcvPA (J4558_12420).
- Dihydrolipoylprotein => Lipoylprotein. Dihydrolipoylprotein + NAD+ <=> Lipoylprotein + NADH + H+ (R03815, EC 1.8.1.4). Catalysed by dihydrolipoyl dehydrogenase: lpdA (J4558_11365).
- Glycine <=> Glyoxylate. Glycine + 2-Oxoglutarate <=> Glyoxylate + L-Glutamate (R00372, EC 2.6.1.44). Catalysed by alanine-glyoxylate transaminase / serine-glyoxylate transaminase / serine-pyruvate transaminase: J4558_12935.
- Glycine => 5-Aminolevulinate. Succinyl-CoA + Glycine <=> 5-Aminolevulinate + CoA + CO2 (R00830, EC 2.3.1.37). Catalysed by 5-aminolevulinate synthase: hemA (J4558_00400), hemA (J4558_10830).
- L-Serine <=> Hydroxypyruvate. L-Serine + Pyruvate <=> Hydroxypyruvate + L-Alanine (R00585, EC 2.6.1.51). Catalysed by alanine-glyoxylate transaminase / serine-glyoxylate transaminase / serine-pyruvate transaminase: J4558_12935.
- L-Serine <=> Glycine. L-Serine + Glyoxylate <=> Hydroxypyruvate + Glycine (R00588, EC 2.6.1.45). Catalysed by alanine-glyoxylate transaminase / serine-glyoxylate transaminase / serine-pyruvate transaminase: J4558_12935.
- L-Serine => L-Tryptophan. L-Serine + Indoleglycerol phosphate <=> L-Tryptophan + D-Glyceraldehyde 3-phosphate + H2O (R02722, EC 4.2.1.20). Catalysed by tryptophan synthase alpha chain: trpA (J4558_19795).
- D-Glycerate => 2-Phospho-D-glycerate. D-Glycerate + ATP <=> 2-Phospho-D-glycerate + ADP (R08572, EC 2.7.1.165). Catalysed by glycerate 2-kinase: J4558_23520.
- 2-Phospho-D-glycerate <=> 3-Phospho-D-glycerate (R01518, EC 5.4.2.11). Catalysed by 2,3-bisphosphoglycerate-dependent phosphoglycerate mutase: gpmA (J4558_02475).

Other genes on the map
- gcvH (J4558_12425): glycine cleavage system H protein [K02437]
- gcvH (J4558_20760): glycine cleavage system H protein [K02437]
